# Microbial metabolism in diverse environments - Puribacter membranae HTMS3
KEGG pathway pmem01120
Organism: Puribacter membranae HTMS3
The steps and any description are KEGG's general ones. This genome's genes are matched to them by orthology.
Only part of this genome's gene assignments is listed here.
Class: Pathway map

Reactions
Acetyl-CoA <=> Malonyl-CoA. ATP + Acetyl-CoA + HCO3- <=> ADP + Orthophosphate + Malonyl-CoA (R00742, EC 6.4.1.2). Catalysed by acetyl-CoA carboxylase, biotin carboxylase subunit: accC (HTMS3_01150).
Succinate <=> Succinyl-CoA. ATP + Succinate + CoA <=> ADP + Orthophosphate + Succinyl-CoA (R00405, EC 6.2.1.5). Catalysed by succinyl-CoA synthetase alpha subunit: sucD (HTMS3_16690).
2-Oxoglutarate <=> Isocitrate. Isocitrate + NADP+ <=> 2-Oxoglutarate + CO2 + NADPH + H+ (R00267, EC 1.1.1.42). Catalysed by isocitrate dehydrogenase: icd (HTMS3_03810).
Isocitrate <=> cis-Aconitate. Isocitrate <=> cis-Aconitate + H2O (R01900, EC 4.2.1.3). Catalysed by aconitate hydratase 2 / 2-methylisocitrate dehydratase: acnB (HTMS3_03690).
cis-Aconitate <=> Citrate. Citrate <=> cis-Aconitate + H2O (R01325, EC 4.2.1.3). Catalysed by aconitate hydratase 2 / 2-methylisocitrate dehydratase: acnB.
Isocitrate <=> Oxalosuccinate. Isocitrate + NADP+ <=> Oxalosuccinate + NADPH + H+ (R01899, EC 1.1.1.42). Catalysed by isocitrate dehydrogenase: icd.
Oxalosuccinate <=> 2-Oxoglutarate. Oxalosuccinate <=> 2-Oxoglutarate + CO2 (R00268, EC 1.1.1.42). Catalysed by isocitrate dehydrogenase: icd.
3-Phospho-D-glyceroyl phosphate <=> D-Glyceraldehyde 3-phosphate. D-Glyceraldehyde 3-phosphate + Orthophosphate + NAD+ <=> 3-Phospho-D-glyceroyl phosphate + NADH + H+ (R01061, EC 1.2.1.12). Catalysed by glyceraldehyde 3-phosphate dehydrogenase (phosphorylating): gap (HTMS3_01260).
(Z)-But-2-ene-1,2,3-tricarboxylate <=> (2S,3R)-3-Hydroxybutane-1,2,3-tricarboxylate. (2S,3R)-3-Hydroxybutane-1,2,3-tricarboxylate <=> (Z)-But-2-ene-1,2,3-tricarboxylate + H2O (R04425, EC 4.2.1.99). Catalysed by aconitate hydratase 2 / 2-methylisocitrate dehydratase: acnB.
Acetaldehyde <=> Acetate. Acetaldehyde + NADP+ + H2O <=> Acetate + NADPH + H+ (R00711, EC 1.2.1.-). Catalysed by aldehyde dehydrogenase: HTMS3_00280.
Pyruvate <=> Phosphoenolpyruvate. ATP + Pyruvate <=> ADP + Phosphoenolpyruvate (R00200, EC 2.7.1.40). Catalysed by pyruvate kinase: pyk (HTMS3_16730).
L-Glutamyl-tRNA(Glu) <=> (S)-4-Amino-5-oxopentanoate. L-Glutamyl-tRNA(Glu) + NADPH + H+ <=> (S)-4-Amino-5-oxopentanoate + tRNA(Glu) + NADP+ (R04109, EC 1.2.1.70). Catalysed by glutamyl-tRNA reductase: hemA (HTMS3_14830).
Isocitrate <=> Glyoxylate. Isocitrate <=> Succinate + Glyoxylate (R00479, EC 4.1.3.1). Catalysed by isocitrate/methylisocitrate lyase: aceA (HTMS3_12380).
2-Phospho-D-glycerate <=> 3-Phospho-D-glycerate (R01518, EC 5.4.2.11). Catalysed by 2,3-bisphosphoglycerate-dependent phosphoglycerate mutase: gpmA (HTMS3_17110).
2,3,4,5-Tetrahydrodipicolinate <=> (2S,4S)-4-Hydroxy-2,3,4,5-tetrahydrodipicolinate. 2,3,4,5-Tetrahydrodipicolinate + NAD+ + H2O <=> (2S,4S)-4-Hydroxy-2,3,4,5-tetrahydrodipicolinate + NADH + H+ (R04198, EC 1.17.1.8). Catalysed by 4-hydroxy-tetrahydrodipicolinate reductase: dapB (HTMS3_02990).
2,3,4,5-Tetrahydrodipicolinate <=> (2S,4S)-4-Hydroxy-2,3,4,5-tetrahydrodipicolinate. 2,3,4,5-Tetrahydrodipicolinate + NADP+ + H2O <=> (2S,4S)-4-Hydroxy-2,3,4,5-tetrahydrodipicolinate + NADPH + H+ (R04199, EC 1.17.1.8). Catalysed by 4-hydroxy-tetrahydrodipicolinate reductase: dapB.
2,3,4,5-Tetrahydrodipicolinate <=> N-Succinyl-2-L-amino-6-oxoheptanedioate. Succinyl-CoA + 2,3,4,5-Tetrahydrodipicolinate + H2O <=> CoA + N-Succinyl-2-L-amino-6-oxoheptanedioate (R04365, EC 2.3.1.117). Catalysed by 2,3,4,5-tetrahydropyridine-2,6-dicarboxylate N-succinyltransferase: dapD (HTMS3_18390).

Other genes on the map
prpB (HTMS3_01090): methylisocitrate lyase [K03417; EC 4.1.3.30]
fdx (HTMS3_12770): ferredoxin, 2Fe-2S [K04755]
